One subsystem of C_acetobutylicum (DriesClose/Validation-PaRMMoSaHN), a genome-scale metabolic model of an organism or community that the file does not name: 9 reactions and 5 genes.

1. 4-hydroxybenzaldehyde:NAD+ oxidoreductase, EC 1.2.1.64
   H2O + NAD + p-Hydroxybenzaldehyde <-> 2 H+ + NADH + 4-Hydroxybenzoate  (cytosol)
   Genes: BCPNCO_18690

2. Benzaldehyde:NAD+ oxidoreductase, EC 1.2.1.28
   H2O + NAD + Benzaldehyde <-> 2 H+ + NADH + Benzoate  (cytosol)
   Genes: BCPNCO_18690

3. cyclohexanol:NAD+ oxidoreductase, EC 1.1.1.245
   H+ + NADH + Cyclohexanone <-> NAD + Hexalin  (cytosol)
   Genes: BCPNCO_18240

4. Phenylethylalcohol:NAD+ oxidoreductase, EC 1.1.1.1
   NAD + 2-phenylethanol <-> H+ + NADH + alpha-Tolualdehyde  (cytosol)
   Genes: BCPNCO_17245 or BCPNCO_19285 or BCPNCO_19935

5. 4-Hydroxyphenylethanol:NAD+ oxidoreductase, EC 1.1.1.1
   NAD + Tyrosol <-> H+ + NADH + 4-Hydroxyphenylacetaldehyde  (cytosol)
   Genes: BCPNCO_17245 or BCPNCO_19285 or BCPNCO_19935

6. p-Methylbenzaldehyde:NADP+ oxidoreductase, EC 1.2.1.28
   H2O + NADP + p-Tolualdehyde <-> 2 H+ + NADPH + Toluate  (cytosol)

7. rxn03934, EC 1.2.1.28
   H2O + NADP + o-Tolualdehyde <-> 2 H+ + NADPH + o-Toluate  (cytosol)

8. rxn03935, EC 1.2.1.28
   H2O + NADP + m-Tolualdehyde <-> 2 H+ + NADPH + m-toluate  (cytosol)

9. 3-hydroxybenzaldehyde:NAD+ oxidoreductase, EC 1.2.1.64
   H2O + NAD + 3-Hydroxybenzaldehyde <-> 2 H+ + NADH + 3-Hydroxybenzoate  (cytosol)
   Genes: BCPNCO_18690

Genes: BCPNCO_18690, BCPNCO_18240, BCPNCO_17245, BCPNCO_19285, BCPNCO_19935

Subsystem: 3-chlorotoluene degradation II